AGORA2 Escherichia coli SCI 07: Urea cycle
Organism: Escherichia coli SCI 07
7 reactions and 10 genes.

- Acetyl-CoA + L-glutamate -> N-acetyl-L-glutamate(2-) + CoA + H+ in the cytosol. N-acetylglutamate synthase (EC 2.3.1.1), encoded by 1144302.3.2820_1.peg.
- N(2)-acetyl-L-ornithine + H2O <-> Acetate + Ornithine in the cytosol. Acetylornithine deacetylase, reversible (EC 3.5.1.14, 3.5.1.16), encoded by 1144302.3.1670_10.peg or 1144302.3.2626_14.peg or 1144302.3.3380_8.peg.
- Carbamoyl phosphate + Ornithine <-> L-citrulline + H+ + phosphate in the cytosol. ornithine carbamoyltransferase (EC 2.1.3.3), encoded by 1144302.3.4344_21.peg or 1144302.3.4349_21.peg.
- H+ + Ornithine -> CO2 + Putrescine in the cytosol. Ornithine Decarboxylase (EC 4.1.1.17), encoded by OQA_RS09015 or OQA_RS19900.
- S-Adenosylmethioninamine + Putrescine -> 5-Methylthioadenosine + H+ + Spermidine in the cytosol. Spermidine Synthase (EC 2.5.1.16), encoded by OQA_RS22395.
- 2-acetamido-5-oxopentanoate + NADP+ + phosphate <-> N-acetyl-L-gamma-glutamyl phosphate(3-) + H+ + NADPH in the cytosol. N-acetyl-g-glutamyl-phosphate reductase (EC 1.2.1.38), encoded by 1144302.3.4022_5.peg.
- L-Glutamate 5-semialdehyde -> 1-Pyrroline-5-carboxylate + H2O + H+ in the cytosol. L-Glutamate 5-Semialdehyde Dehydratase (Spontaneous), no gene assigned.